One subsystem of KBase model GCF_001700965.1, a genome-scale metabolic model of Stenotrophomonas nitritireducens: 10 reactions and 10 genes.
The model file names no subsystems; reactions are grouped by the subsystem or pathway that their identifiers have in BiGG, VMH, KEGG or MetaCyc, so a group may be only a fragment of its pathway.

reaction | equation | compartment | EC | gene rule | PMID
(S)-2-Aceto-2-hydroxybutanoate:NADP+ oxidoreductase (isomerizing) | 2-Aceto-2-hydroxybutanoate <-> (R)-3-Hydroxy-3-methyl-2-oxopentanoate | cytosol | 1.1.1.86, 5.4.99.3 | BCV67_RS05580 | -
(R)-2,3-Dihydroxy-3-methylpentanoate:NADP+ oxidoreductase (isomerizing) | NADP + 2,3-Dihydroxy-3-methylvalerate <-> NADPH + H+ + (R)-3-Hydroxy-3-methyl-2-oxopentanoate | cytosol | 1.1.1.86 | BCV67_RS05580 | -
L-Valine:pyruvate aminotransferase | Pyruvate + L-Valine <-> L-Alanine + 3-Methyl-2-oxobutanoate | cytosol | 2.6.1.66 | BCV67_RS06570 | -
acetyl-CoA:3-methyl-2-oxobutanoate C-acetyltransferase (thioester-hydrolysing, carboxymethyl-forming) | H2O + Acetyl-CoA + 3-Methyl-2-oxobutanoate -> CoA + H+ + 2-Isopropylmalate | cytosol | 2.3.3.13, 4.1.3.12 | BCV67_RS05600 | -
2-Isopropylmalate hydro-lyase | 2-Isopropylmalate <-> H2O + 2-Isopropylmaleate | cytosol | 4.2.1.33 | (BCV67_RS05610 and BCV67_RS08875) or (BCV67_RS08870 and BCV67_RS05605) or (BCV67_RS08870 and BCV67_RS05610 and BCV67_RS08875 and BCV67_RS05605) | -
3-Isopropylmalate hydro-lyase | 3-Isopropylmalate <-> H2O + 2-Isopropylmaleate | cytosol | 4.2.1.33 | (BCV67_RS08875 and BCV67_RS05610) or (BCV67_RS08870 and BCV67_RS05605) or (BCV67_RS08870 and BCV67_RS05610 and BCV67_RS08875 and BCV67_RS05605) | -
3-Isopropylmalate:NAD+ oxidoreductase | NAD + 3-Isopropylmalate <-> NADH + H+ + 2-isopropyl-3-oxosuccinate | cytosol | 1.1.1.85 | BCV67_RS05615 | -
L-Isoleucine:NAD+ oxidoreductase(deaminating) | H2O + NAD + L-Isoleucine <-> NADH + NH3 + H+ + 3MOP | cytosol | 1.4.1.9 | BCV67_RS16085 | -
(R)-2,3-Dihydroxy-3-methylpentanoate hydro-lyase | 2,3-Dihydroxy-3-methylvalerate -> H2O + 3MOP | cytosol | 4.2.1.9 | BCV67_RS08495 | -
(R)-2,3-Dihydroxy-3-methylbutanoate:NADP+ oxidoreductase (isomerizing) | NADP + 2,3-Dihydroxy-isovalerate <-> NADPH + H+ + 2-Oxo-3-hydroxyisovalerate | cytosol | 1.1.1.86 | BCV67_RS05580 | -

Subsystem: Valine, leucine and isoleucine biosynthesis